Gut microbiome atlas model msp_0771: Fatty acid biosynthesis
Organism: Clostridiales bacterium UBA644 (metagenomic species pangenome msp_0771)
13 reactions.
The model file names no subsystems; reactions are grouped by the subsystem or pathway that their identifiers have in BiGG, VMH, KEGG or MetaCyc, so a group may be only a fragment of its pathway.

1. Acetyl-CoA:carbon-dioxide ligase (ADP-forming), EC 6.4.1.2
   ATP + Acetyl-CoA + H2CO3 <=> ADP + Phosphate + H+ + Malonyl-CoA  (cytosol)

2. Palmitate:CoA ligase (AMP-forming), EC 6.2.1.3
   ATP + CoA + H+ + Palmitate => PPi + AMP + Palmitoyl-CoA  (cytosol)

3. (3R)-3-Hydroxypalmitoyl-[acyl-carrier-protein]:NADP+ oxidoreductase, EC 1.1.1.100, 2.3.1.85, 2.3.1.86
   NADPH + H+ + 3-oxohexadecanoyl-acp => NADP + R-3-hydroxypalmitoyl-acyl-carrierprotein-  (cytosol)

4. (3R)-3-Hydroxyhexanoyl-[acyl-carrier-protein]:NADP+ oxidoreductase, EC 1.1.1.100, 2.3.1.85, 2.3.1.86
   NADPH + H+ + 3-Oxohexanoyl-[acp] => NADP + D-3-Hydroxyhexanoyl-[acp]  (cytosol)

5. (3R)-3-Hydroxydecanoyl-[acyl-carrier-protein]:NADP+ oxidoreductase, EC 1.1.1.100, 2.3.1.85, 2.3.1.86
   NADPH + H+ + 3-oxodecanoyl-acp => NADP + (R)-3-Hydroxydecanoyl-[acyl-carrier protein]  (cytosol)

6. (3R)-3-Hydroxybutanoyl-[acyl-carrier protein]:NADP+ oxidoreductase, EC 1.1.1.100, 2.3.1.85, 2.3.1.86
   NADP + (R)-3-Hydroxybutanoyl-[acyl-carrier protein] <=> NADPH + H+ + Acetoacetyl-ACP  (cytosol)

7. (3R)-3-Hydroxydodecanoyl-[acyl-carrier-protein]:NADP+ oxidoreductase, EC 1.1.1.100, 2.3.1.85, 2.3.1.86
   NADPH + H+ + 3-oxododecanoyl-acp => NADP + D-3-Hydroxydodecanoyl-[acp]  (cytosol)

8. (3R)-3-Hydroxyoctanoyl-[acyl-carrier-protein]:NADP+ oxidoreductase, EC 1.1.1.100, 2.3.1.85, 2.3.1.86
   NADPH + H+ + 3-oxooctanoyl-acp => NADP + (R)-3-Hydroxyoctanoyl-[acyl-carrier protein]  (cytosol)

9. (3R)-3-Hydroxytetradecanoyl-[acyl-carrier-protein]:NADP+, EC 1.1.1.100, 2.3.1.85, 2.3.1.86
   NADPH + H+ + 3-oxotetradecanoyl-acp => NADP + HMA  (cytosol)

10. Dodecanoyl-[acyl-carrier-protein] hydrolase, EC 3.1.2.21, 3.1.2.14
   H2O + Dodecanoyl-ACP => H+ + ddca + ACP  (cytosol)

11. 3oxoacyl-acp reductase (c18:0), EC 1.1.1.100
   NADPH + H+ + 3-Oxostearoyl-[acp] => NADP + 3-Hydroxystearoyl-[acp]  (cytosol)

12. fatty-acyl-ACP hydrolase, EC 3.1.2.14, 3.1.2.-
   H2O + Decanoyl-ACP => H+ + Decanoate + ACP  (cytosol)

13. fatty-acyl-ACP hydrolase, EC 3.1.2.14, 3.1.2.-
   H2O + Octanoyl-ACP => H+ + octanoate + ACP  (cytosol)